Streptomycin biosynthesis in Haemophilus influenzae 2019
Subsystem of 1232659.5 (emmamglass/PATHGENN), a genome-scale metabolic model of Haemophilus influenzae 2019. It holds 3 reactions and 3 genes.
The model file names no subsystems; reactions are grouped by the subsystem or pathway that their identifiers have in BiGG, VMH, KEGG or MetaCyc, so a group may be only a fragment of its pathway.
Identifiers like hip:CGSHiEE_07665 are KEGG genes, often of other species, which seem to stand in for this genome's matching genes.

reaction | equation | compartment | EC | gene rule | PMID
rxn33182_c: Dtdp-Glucose 4,6-Dehydratase | dTDPglucose => dTDP-4-oxo-6-deoxy-D-glucose + H2O | cytosol | 4.2.1.46 | hip:CGSHiEE_07665 | -
rxn28001_c: Myo-Inositol-1(Or 4)-Monophosphatase | Inositol 3-phosphate + H2O => Phosphate + L-Inositol | cytosol | 3.1.3.25 | hik:HifGL_000564 | -
rxn34232_c: Hexokinase | ATP + D-Glucose <=> ADP + H+ + D-glucose-6-phosphate | cytosol | 2.7.1.1, 2.7.1.2 | care:LT85_3322 | -